AGORA2 Bacillus cereus VDM053: genome-scale metabolic model of Bacillus cereus VDM053 (version 2.01)
AGORA2 reconstructs the metabolism of human-associated microbes: drafts from KBase/ModelSEED refined with the DEMETER pipeline (Heinken et al. 2023, PMID 36658342).

The model has 2047 reactions, 1898 metabolites and 1907 genes. Metabolites by compartment: cytosol 1707, extracellular space 191.

Subsystems (reactions, genes):
- Exchange/demand reaction: 210, 132
- Glycerophospholipid metabolism: 203, 99
- Transport, extracellular: 196, 272
- Fatty acid synthesis: 128, 41
- Cell wall biosynthesis: 80, 63
- Nucleotide interconversion: 77, 73
- Arginine and proline metabolism: 46, 86
- Valine, leucine, and isoleucine metabolism: 46, 65
- Xenobiotics metabolism: 42, 53
- Methionine and cysteine metabolism: 40, 83
- Flavonoid, isoflavonoid, and polyphenol metabolism: 40, 29
- Glycolysis/gluconeogenesis: 36, 70
- Reactions with no subsystem: 30, 73
- Folate metabolism: 29, 45
- Glycine, serine, alanine, and threonine metabolism: 27, 40
- Ubiquinone and other terpenoid-quinone biosynthesis: 26, 16
- Citric acid cycle: 25, 33
- Fatty acid oxidation: 25, 31
- Pyruvate metabolism: 24, 58
- Starch and sucrose metabolism: 24, 23
- Pentose phosphate pathway: 23, 36
- Pyrimidine catabolism: 21, 32
- Tryptophan metabolism: 21, 47
- Pyrimidine synthesis: 21, 23
- Histidine metabolism: 20, 37
- Phenylalanine metabolism: 20, 45
- Peptide metabolism: 19, 12
- Miscellaneous: 19, 45
- Thiamine metabolism: 18, 27
- NAD metabolism: 18, 32
- Terpenoid backbone biosynthesis: 18, 22
- Biotin metabolism: 17, 13
- Purine catabolism: 16, 33
- Fructose and mannose metabolism: 16, 29
- Lysine metabolism: 15, 30
- Propanoate metabolism: 15, 41
- Glutamate metabolism: 15, 27
- Alanine and aspartate metabolism: 15, 37
- Pentose and glucuronate interconversions: 14, 25
- Glyoxylate and dicarboxylate metabolism: 13, 25
- Tyrosine metabolism: 13, 40
- Butanoate metabolism: 13, 27
- Vitamin B12 metabolism: 13, 11
- Aminosugar metabolism: 13, 31
- Sulfur metabolism: 13, 27
- Vitamin B2 metabolism: 13, 17
- CoA synthesis: 12, 18
- Purine synthesis: 11, 12
- Beta-alanine metabolism: 10, 27
- Vitamin B6 metabolism: 10, 11
- Heme synthesis: 10, 17
- Urea cycle: 9, 15
- Nucleotide sugar metabolism: 9, 15
- Glutathione metabolism: 9, 18
- Galactose metabolism: 9, 28
- Aminobenzoate degradation: 8, 20
- Inositol phosphate metabolism: 8, 6
- Drug metabolism: 8, 10
- Sphingolipid metabolism: 6, 6
- Nitrogen metabolism: 6, 5
- Plant polysaccharide degradation: 5, 3
- N-glycan degradation: 5, 6
- Ascorbate and aldarate metabolism: 5, 8
- Tetrahydrobiopterin metabolism: 5, 9
- Cholesterol metabolism: 5, 8
- O-glycan degradation: 5, 3
- Unassigned: 5, 11
- Caffeine metabolism: 4, 1
- Steroid metabolism: 4, 5
- Nucleotide salvage pathway: 4, 7
- Phenylpropanoid biosynthesis: 4, 2
- Vitamin A metabolism: 4, 9
- Selenoamino acid metabolism: 4, 22
- Benzoate degradation: 3, 6
- Zeatin biosynthesis: 3, 3
- Fluorobenzoate degradation: 3, 1
- Biosynthesis of 12-, 14- and 16-membered macrolides: 3, 2
- Squalene and cholesterol synthesis: 3, 6
- Methane metabolism: 3, 2
- Bile acid metabolism: 3, 37
- Geraniol degradation: 3, 8
- Lipopolysaccharide biosynthesis: 3, 5
- Fatty acid biosynthesis: 3, 2
- Isoquinoline alkaloid biosynthesis: 3, 3
- ROS detoxification: 3, 20
- Others: 3, 5
- D-Arginine and D-ornithine metabolism: 2, 2
- Toluene degradation: 2, 3
- Carbon fixation pathways in prokaryotes: 2, 9
- Tropane, piperidine and pyridine alkaloid biosynthesis: 2, 2
- Atrazine degradation: 2, 4
- Oxidative phosphorylation: 2, 6
- tRNA Charging: 2, 3
- Biosynthesis of siderophore group nonribosomal peptides: 2, 16
- Taurine and hypotaurine metabolism: 2, 6
- Histone phosphorylation: 2, 4
- Limonene and pinene degradation: 2, 4
- Naphthalene degradation: 2, 4
- Bile acid synthesis: 2, 7
- Glycine, serine and threonine metabolism: 1, 1
- Phosphonate and phosphinate metabolism: 1, 1
- Indole alkaloid biosynthesis: 1, 1
- C5-branched dibasic acid metabolism: 1, 1
- Nicotine degradation: 1, 1
- Glycosphingolipid metabolism: 1, 3
- Arachidonic acid metabolism: 1, 1
- Primary amine metabolism: 1, 2
- Cyanoamino acid metabolism: 1, 4
- Aminophosphonate metabolism: 1, 2
- Lipoate metabolism: 1, 1
- Carbon fixation in photosynthetic organisms: 1, 1